KBase model GCF_000175575.2: Folate biosynthesis
Organism: Acidithiobacillus caldus ATCC 51756
15 reactions and 8 genes.
The model file names no subsystems; reactions are grouped by the subsystem or pathway that their identifiers have in BiGG, VMH, KEGG or MetaCyc, so a group may be only a fragment of its pathway.

1. 5,6,7,8-tetrahydrobiopterin:NAD+ oxidoreductase, EC 1.5.1.34, 1.6.99.7
   NADH + H+ + Dihydrobiopterin <-> NAD + Tetrahydrobiopterin  (cytosol)
   Genes: ACAty_RS13610

2. 5,6,7,8-tetrahydrobiopterin:NADP+ oxidoreductase, EC 1.5.1.34
   NADPH + H+ + Dihydrobiopterin <-> NADP + Tetrahydrobiopterin  (cytosol)
   Genes: ACAty_RS13610

3. chorismate:L-glutamine aminotransferase, EC 2.6.1.85
   L-Glutamine + Chorismate <-> L-Glutamate + ADC  (cytosol)
   Genes: ACAty_RS00375 or ACAty_RS00375 or ACAty_RS10475

4. 7,8-dihydropteroate:L-glutamate ligase (ADP-forming), EC 6.3.2.12, 6.3.2.17
   ATP + L-Glutamate + Dihydropteroate -> ADP + Phosphate + H+ + Dihydrofolate  (cytosol)
   Genes: ACAty_RS09995

5. Tetrahydrofolate:L-glutamate gamma-ligase (ADP-forming), EC 6.3.2.17
   ATP + L-Glutamate + Tetrahydrofolate -> ADP + Phosphate + H+ + THF-L-glutamate  (cytosol)
   Genes: ACAty_RS09995

6. 4-amino-4-deoxychorismate pyruvate-lyase, EC 4.1.3.38
   ADC -> Pyruvate + H+ + ABEE  (cytosol)

7. 2-amino-4-hydroxy-6-hydroxymethyl-7,8-dihydropteridine-diphosphate:4-aminobenzoate 2-amino-4-hydroxydihydropteridine-6-methenyltransferase, EC 2.5.1.15
   ABEE + 2-Amino-4-hydroxy-6-hydroxymethyl-7-8-dihydropteridinediphosphate -> PPi + H+ + Dihydropteroate  (cytosol)
   Genes: ACAty_RS11870

8. 2-amino-4-hydroxy-6-hydroxymethyl-7,8-dihydropteridine:4-aminobenzoate 2-amino-4-hydroxydihydropteridine-6-methenyltransferase, EC 2.5.1.15
   ABEE + 6-hydroxymethyl dihydropterin <-> H2O + Dihydropteroate  (cytosol)
   Genes: ACAty_RS11870

9. GTP 8,9-hydrolase, EC 3.5.4.16
   H2O + GTP -> Formamidopyrimidine nucleoside triphosphate  (cytosol)
   Genes: ACAty_RS09925

10. formamidopyrimidine nucleoside triphosphate amidohydrolase, EC 3.5.4.16
   H2O + Formamidopyrimidine nucleoside triphosphate <-> Formate + H+ + 2,5-Diaminopyrimidine nucleoside triphosphate  (cytosol)
   Genes: ACAty_RS09925

11. 2,5-Diaminopyrimidine nucleoside triphosphate mutase, EC 3.5.4.16
   2,5-Diaminopyrimidine nucleoside triphosphate <-> 2,5-Diamino-6-(5'-triphosphoryl-3',4'-trihydroxy-2'-oxopentyl)- amino-4-oxopyrimidine  (cytosol)
   Genes: ACAty_RS09925

12. 2-Amino-4-hydroxy-6-(erythro-1,2,3-trihydroxypropyl) dihydropteridine triphosphate hydrolase, EC 3.5.4.16
   2,5-Diamino-6-(5'-triphosphoryl-3',4'-trihydroxy-2'-oxopentyl)- amino-4-oxopyrimidine -> H2O + 7,8-Dihydroneopterin 3'-triphosphate  (cytosol)
   Genes: ACAty_RS09925

13. 2-Amino-4-hydroxy-6-(erythro-1,2,3-trihydroxypropyl) dihydropteridine triphosphate phosphohydrolase (alkaline optimum), EC 3.1.3.1
   3 H2O + 7,8-Dihydroneopterin 3'-triphosphate -> 3 Phosphate + 3 H+ + Dihydroneopterin  (cytosol)

14. 2-amino-4-hydroxy-6-(D-erythro-1,2,3-trihydroxypropyl)-7,8-dihydropteridine glycolaldehyde-lyase, EC 4.1.2.25
   Dihydroneopterin <-> Glycolaldehyde + 6-hydroxymethyl dihydropterin  (cytosol)
   Genes: ACAty_RS13085

15. ATP:2-amino-4-hydroxy-6-hydroxymethyl-7,8-dihydropteridine 6'-pyrophosphotransferase, EC 2.7.6.3
   ATP + 6-hydroxymethyl dihydropterin <-> AMP + H+ + 2-Amino-4-hydroxy-6-hydroxymethyl-7-8-dihydropteridinediphosphate  (cytosol)
   Genes: ACAty_RS06335